AAA028E20Balanced (celawson87/reverseEcology): MLST|Purine conversions
Organism: an organism or community that the file does not name
3 reactions and 1 gene.

- ATP + GMP ⇌ ADP + GDP in the cytoplasm. ATP:(d)GMP phosphotransferase (EC 2.7.4.8), encoded by AAA028E20_AnnotatedGenome.CDS.1121.
- GMP + dATP ⇌ GDP + dADP in the cytoplasm. guanylate kinase (GMP:dATP) (EC 2.7.4.8), encoded by AAA028E20_AnnotatedGenome.CDS.1121.
- ATP + dGMP ⇌ ADP + dGDP in the cytoplasm. ATP:(d)GMP phosphotransferase (EC 2.7.4.12, 2.7.4.8), encoded by AAA028E20_AnnotatedGenome.CDS.1121.